One subsystem of Bacteroides uniformis ATCC 8492 (cgj-tang/MAMBO_MCMC_run), a genome-scale metabolic model of Bacteroides uniformis ATCC 8492: 24 reactions and 104 genes.
The model file names no subsystems; reactions are grouped by the subsystem or pathway that their identifiers have in BiGG, VMH, KEGG or MetaCyc, so a group may be only a fragment of its pathway.

reaction | equation | compartment | EC | gene rule | PMID
DM atp(c) | ATP + H2O → ADP + H+ + phosphate | cytosol | - | - | -
DNA replication | → DNA replication | cytosol | - | (0000000.0.peg.1118 [g742] and 0000000.0.peg.1606 [g743] and 0000000.0.peg.1863 [g744] and 0000000.0.peg.1875 [g745] and 0000000.0.peg.2096 [g746] and 0000000.0.peg.2101 [g747] and 0000000.0.peg.2106 [g748] and 0000000.0.peg.2402 [g749] and 0000000.0.peg.2455 [g750] and 0000000.0.peg.2603 [g751] and 0000000.0.peg.2654 [g752] and 0000000.0.peg.3151 [g753] and 0000000.0.peg.318 [g754] and 0000000.0.peg.3294 [g755] and 0000000.0.peg.3359 [g756] and 0000000.0.peg.3455 [g757] and 0000000.0.peg.3578 [g758] and 0000000.0.peg.3800 [g759] and 0000000.0.peg.403 [g760] and 0000000.0.peg.545 [g761] and 0000000.0.peg.871 [g762]) or (0000000.0.peg.1118 [g742] and 0000000.0.peg.1606 [g743] and 0000000.0.peg.1863 [g744] and 0000000.0.peg.1875 [g745] and 0000000.0.peg.2096 [g746] and 0000000.0.peg.2101 [g747] and 0000000.0.peg.2106 [g748] and 0000000.0.peg.2455 [g750] and 0000000.0.peg.318 [g754] and 0000000.0.peg.3294 [g755] and 0000000.0.peg.3359 [g756] and 0000000.0.peg.3455 [g757] and 0000000.0.peg.3578 [g758] and 0000000.0.peg.3800 [g759] and 0000000.0.peg.545 [g761] and 0000000.0.peg.871 [g762]) | -
Protein biosynthesis | → Protein biosynthesis | cytosol | - | 0000000.0.peg.1022 [g763] and 0000000.0.peg.1024 [g764] and 0000000.0.peg.1025 [g765] and 0000000.0.peg.1026 [g766] and 0000000.0.peg.1027 [g767] and 0000000.0.peg.1031 [g768] and 0000000.0.peg.1032 [g769] and 0000000.0.peg.1033 [g770] and 0000000.0.peg.1034 [g771] and 0000000.0.peg.1035 [g772] and 0000000.0.peg.1036 [g773] and 0000000.0.peg.1037 [g774] and 0000000.0.peg.1038 [g775] and 0000000.0.peg.1039 [g776] and 0000000.0.peg.1040 [g777] and 0000000.0.peg.1041 [g778] and 0000000.0.peg.1042 [g779] and 0000000.0.peg.1043 [g780] and 0000000.0.peg.1044 [g781] and 0000000.0.peg.1045 [g782] and 0000000.0.peg.1046 [g783] and 0000000.0.peg.1047 [g784] and 0000000.0.peg.1048 [g785] and 0000000.0.peg.1049 [g786] and 0000000.0.peg.1050 [g787] and 0000000.0.peg.1051 [g788] and 0000000.0.peg.1052 [g789] and 0000000.0.peg.1054 [g790] and 0000000.0.peg.1055 [g791] and 0000000.0.peg.1060 [g792] and 0000000.0.peg.1061 [g793] and 0000000.0.peg.1062 [g794] and 0000000.0.peg.1069 [g795] and 0000000.0.peg.1074 [g360] and 0000000.0.peg.1202 [g796] and 0000000.0.peg.1328 [g797] and 0000000.0.peg.1415 [g798] and 0000000.0.peg.1632 [g799] and 0000000.0.peg.1836 [g800] and 0000000.0.peg.1930 [g801] and 0000000.0.peg.2074 [g802] and 0000000.0.peg.2075 [g803] and 0000000.0.peg.2126 [g804] and 0000000.0.peg.2146 [g805] and 0000000.0.peg.2148 [g806] and 0000000.0.peg.2149 [g807] and 0000000.0.peg.2349 [g808] and 0000000.0.peg.2637 [g809] and 0000000.0.peg.2638 [g810] and 0000000.0.peg.2639 [g811] and 0000000.0.peg.271 [g812] and 0000000.0.peg.2777 [g813] and 0000000.0.peg.2934 [g814] and 0000000.0.peg.2955 [g815] and 0000000.0.peg.2966 [g816] and 0000000.0.peg.2968 [g817] and 0000000.0.peg.2969 [g818] and 0000000.0.peg.2970 [g819] and 0000000.0.peg.3180 [g820] and 0000000.0.peg.3241 [g821] and 0000000.0.peg.3242 [g822] and 0000000.0.peg.3243 [g823] and 0000000.0.peg.3358 [g824] and 0000000.0.peg.3456 [g825] and 0000000.0.peg.3492 [g826] and 0000000.0.peg.3538 [g827] and 0000000.0.peg.3641 [g828] and 0000000.0.peg.3874 [g829] and 0000000.0.peg.4095 [g830] and 0000000.0.peg.694 [g831] and 0000000.0.peg.746 [g832] and 0000000.0.peg.754 [g833] and 0000000.0.peg.936 [g834] | -
RNA transcription | → RNA transcription | cytosol | - | 0000000.0.peg.1023 [g841] and 0000000.0.peg.1057 [g842] and 0000000.0.peg.1058 [g843] and 0000000.0.peg.1195 [g844] and 0000000.0.peg.1771 [g845] and 0000000.0.peg.2102 [g846] and 0000000.0.peg.3030 [g847] and 0000000.0.peg.3645 [g848] and 0000000.0.peg.3749 [g849] and 0000000.0.peg.376 [g850] | -
Boundary reactions, cytosol, leaves the system: 4-Hydroxy-benzyl alcohol; S-Adenosyl-4-methylthio-2-oxobutanoate; Biotin; 5-Deoxyadenosine; KDO(2)-lipid IV(A) with laurate; Protoheme; teichuronic acid (GlcA + GalNac, 45 repeating unit).
Boundary reactions, cytosol, both ways: 4,5-dihydroxy-2,3-pentanedione; 5,6-Dimethylbenzimidazole; Sulfur.
Boundary reactions, extracellular, leaves the system: Tyr-194 of apo-glycogenin protein (primer for glycogen synthesis); Arabinotriose; glycogen, structure 2 (glycogenin-1,6-{7[1,4-Glc], 4[1,4-Glc]}); glycogen, structure 4 (glycogenin-1,6-{2[1,4-Glc], [1,4-Glc]}); glycogen, structure 5 (glycogenin-2[1,4-Glc]); Isocaproate; Isovalerate, 3-Methylbutanoate; Kestose (2 fru, 1 glc inulin-type fructo-oligosaccharide); Kestotetraose (3 fru, 1 glc inulin-type fructo-oligosaccharide); Lead.

Genes: 0000000.0.peg.1118, 0000000.0.peg.1606, 0000000.0.peg.1863, 0000000.0.peg.1875, 0000000.0.peg.2096, 0000000.0.peg.2101, 0000000.0.peg.2106, 0000000.0.peg.2402, 0000000.0.peg.2455, 0000000.0.peg.2603, 0000000.0.peg.2654, 0000000.0.peg.3151, 0000000.0.peg.318, 0000000.0.peg.3294, 0000000.0.peg.3359, 0000000.0.peg.3455, 0000000.0.peg.3578, 0000000.0.peg.3800, 0000000.0.peg.403, 0000000.0.peg.545, 0000000.0.peg.871, 0000000.0.peg.1022, 0000000.0.peg.1024, 0000000.0.peg.1025, 0000000.0.peg.1026, 0000000.0.peg.1027, 0000000.0.peg.1031, 0000000.0.peg.1032, 0000000.0.peg.1033, 0000000.0.peg.1034, 0000000.0.peg.1035, 0000000.0.peg.1036, 0000000.0.peg.1037, 0000000.0.peg.1038, 0000000.0.peg.1039, 0000000.0.peg.1040, 0000000.0.peg.1041, 0000000.0.peg.1042, 0000000.0.peg.1043, 0000000.0.peg.1044, 0000000.0.peg.1045, 0000000.0.peg.1046, 0000000.0.peg.1047, 0000000.0.peg.1048, 0000000.0.peg.1049, 0000000.0.peg.1050, 0000000.0.peg.1051, 0000000.0.peg.1052, 0000000.0.peg.1054, 0000000.0.peg.1055, 0000000.0.peg.1060, 0000000.0.peg.1061, 0000000.0.peg.1062, 0000000.0.peg.1069, 0000000.0.peg.1074, 0000000.0.peg.1202, 0000000.0.peg.1328, 0000000.0.peg.1415, 0000000.0.peg.1632, 0000000.0.peg.1836, 0000000.0.peg.1930, 0000000.0.peg.2074, 0000000.0.peg.2075, 0000000.0.peg.2126, 0000000.0.peg.2146, 0000000.0.peg.2148, 0000000.0.peg.2149, 0000000.0.peg.2349, 0000000.0.peg.2637, 0000000.0.peg.2638, 0000000.0.peg.2639, 0000000.0.peg.271, 0000000.0.peg.2777, 0000000.0.peg.2934, 0000000.0.peg.2955, 0000000.0.peg.2966, 0000000.0.peg.2968, 0000000.0.peg.2969, 0000000.0.peg.2970, 0000000.0.peg.3180, 0000000.0.peg.3241, 0000000.0.peg.3242, 0000000.0.peg.3243, 0000000.0.peg.3358, 0000000.0.peg.3456, 0000000.0.peg.3492, 0000000.0.peg.3538, 0000000.0.peg.3641, 0000000.0.peg.3874, 0000000.0.peg.4095, 0000000.0.peg.694, 0000000.0.peg.746, 0000000.0.peg.754, 0000000.0.peg.936, 0000000.0.peg.1023, 0000000.0.peg.1057, 0000000.0.peg.1058, 0000000.0.peg.1195, 0000000.0.peg.1771, 0000000.0.peg.2102, 0000000.0.peg.3030, 0000000.0.peg.3645, 0000000.0.peg.3749, 0000000.0.peg.376

Subsystem: Exchange/demand reaction